Cardiolipin Biosynthesis CL(i-12:0/i-13:0/i-20:0/a-25:0)[rac] (SMP0382418)

Organism: Homo sapiens
Category: Metabolite Pathway / Metabolic

Description
Cardiolipin (CL) is an important component of the inner mitochondrial membrane where it constitutes about 20% of the total lipid composition. It is essential for the optimal function of numerous enzymes that are involved in mitochondrial energy metabolism (Wikipedia). Cardiolipin biosynthesis occurs mainly in the mitochondria, but there also exists an alternative synthesis route for CDP-diacylglycerol that takes place in the endoplasmic reticulum. This second route may supplement this pathway. All membrane-localized enzymes are coloured dark green in the image. First, dihydroxyacetone phosphate (or glycerone phosphate) from glycolysis is used by the cytosolic enzyme glycerol-3-phosphate dehydrogenase [NAD(+)] to synthesize sn-glycerol 3-phosphate. Second, the mitochondrial outer membrane enzyme glycerol-3-phosphate acyltransferase esterifies an acyl-group to the sn-1 position of sn-glycerol 3-phosphate to form 1-acyl-sn-glycerol 3-phosphate (lysophosphatidic acid or LPA). Third, the enzyme 1-acyl-sn-glycerol-3-phosphate acyltransferase converts LPA into phosphatidic acid (PA or 1,2-diacyl-sn-glycerol 3-phosphate) by esterifying an acyl-group to the sn-2 position of the glycerol backbone. PA is then transferred to the inner mitochondrial membrane to continue cardiolipin synthesis. Fourth, magnesium-dependent phosphatidate cytidylyltransferase catalyzes the conversion of PA into CDP-diacylglycerol. Fifth, CDP-diacylglycerol--glycerol-3-phosphate 3-phosphatidyltransferase synthesizes phosphatidylglycerophosphate (PGP). Sixth, phosphatidylglycerophosphatase and protein-tyrosine phosphatase dephosphorylates PGP to form phosphatidylglycerol (PG). Last, cardiolipin synthase catalyzes the synthesis of cardiolipin by transferring a phosphatidyl group from a second CDP-diacylglycerol to PG. It requires a divalent metal cation cofactor.

Reactions among these elements
1. Dihydroxyacetone phosphate + NADH => Glycerol 3-phosphate + NAD; enzyme: Glycerol-3-phosphate dehydrogenase [NAD(+)], cytoplasmic (GPD1)
2. Isododecanoyl-CoA + Glycerol 3-phosphate => Coenzyme A + LysoPA(i-12:0/0:0); enzyme: Glycerol-3-phosphate acyltransferase (GPAM)
3. LysoPA(i-12:0/0:0) + Isotridecanoyl-CoA => PA(i-12:0/i-13:0) + Coenzyme A; enzyme: 1-Acyl-sn-glycerol-3-phosphate acyltransferase epsilon (AGPAT5)
4. Cytidine triphosphate + PA(i-12:0/i-13:0) => Pyrophosphate + CDP-DG(i-12:0/i-13:0); enzyme: Phosphatidate cytidylyltransferase 2 (CDS2)
5. CDP-DG(i-12:0/i-13:0) + Glycerol 3-phosphate => PGP(i-12:0/i-13:0) + Cytidine monophosphate; enzyme: CDP-diacylglycerol--glycerol-3-phosphate 3-phosphatidyltransferase, mitochondrial (PGS1)

Proteins
Glycerol-3-phosphate dehydrogenase [NAD(+)], cytoplasmic (GPD1, P21695); 1-Acyl-sn-glycerol-3-phosphate acyltransferase epsilon (AGPAT5, Q9NUQ2); Phosphatidate cytidylyltransferase 2 (CDS2, O95674); CDP-diacylglycerol--glycerol-3-phosphate 3-phosphatidyltransferase, mitochondrial (PGS1, Q32NB8); Phosphatidylglycerophosphatase and protein-tyrosine phosphatase 1 (PTPMT1, Q8WUK0); Cardiolipin synthase (CRLS1, Q9UJA2); Glycerol-3-phosphate acyltransferase

Genes in the diagram
GPAM

Metabolites
CDP-DG(i-12:0/i-13:0); CDP-DG(i-20:0/a-25:0); Coenzyme A; Cytidine monophosphate; Cytidine triphosphate; Dihydroxyacetone phosphate; Glycerol 3-phosphate; Hydrogen Ion; Isododecanoyl-CoA; Isotridecanoyl-CoA; LysoPA(i-12:0/0:0); NAD; NADH; PA(i-12:0/i-13:0); PG(16:0/16:0); PGP(i-12:0/i-13:0); Phosphate; Pyrophosphate; Water

References
PMID 16678169, PMID 21173190, PMID 22409430, PMID 16460752, PMID 24549054, PMID 7772607, PMID 14702039, PMID 17974005